One subsystem of AGORA2 Salmonella enterica subsp enterica serovar Enteritidis str CHS4, a genome-scale metabolic model of Salmonella enterica subsp enterica serovar Enteritidis str CHS4, version 2.01: 12 reactions and 12 genes.

reaction | equation | compartment | EC | gene rule | PMID
(S)-3-Hydroxybutanoyl-coa[c] 3-epimerase | (S)-3-hydroxybutanoyl-CoA(4-) <-> (R)-3-hydroxybutanoyl-CoA(4-) | cytosol | 5.1.2.3 | (SEEECHS4_RS27805 or SEEECHS4_RS37120) or (SEEECHS4_RS37120 or SEEECHS4_RS27805) | -
(R)-3-Hydroxybutanoate:NAD+ oxidoreductase | (R)-3-hydroxybutyrate + NAD+ <-> Acetoacetate + H+ + NADH | cytosol | 1.1.1.30 | SEEECHS4_RS34325 | -
Acetoacetate hydro-lyase | Acetoacetate <-> 3-Butynoate + H2O | cytosol | - | WP_000157764.1 | -
Acetyl-CoA:acetoacetyl-CoA transferase, reversible | Acetoacetyl-CoA + Acetate <-> Acetoacetate + Acetyl-CoA | cytosol | 2.8.3.8 | SEEECHS4_RS40180 and SEEECHS4_RS40180 | -
acetyl-CoA: 4-hydroxybutanoate CoA transferase | 4-Hydroxybutanoate + Acetyl-CoA <-> 4-Hydroxybutyryl-CoA + Acetate | cytosol | 2.8.3.- | SEEECHS4_RS35350 | -
Acetyl-CoA:butyrate-CoA transferase, reversible | Acetate + Butanoyl-CoA <-> Acetyl-CoA + Butyrate | cytosol | 2.8.3.8 | SEEECHS4_RS40180 and SEEECHS4_RS40180 | -
Glutaconyl-1-CoA carboxy-lyase | Glutaconoyl-CoA <-> crotonoyl-CoA(4-) + CO2 | cytosol | - | WP_001180860.1 | -
acyl-CoA dehydrogenase (butanoyl-CoA) | crotonoyl-CoA(4-) + H+ + NADH <-> Butanoyl-CoA + NAD+ | cytosol | 1.3.8.1 | SEEECHS4_RS29860 | -
glutaryl-CoA dehydrogenase | FAD + glutaryl-CoA(5-) + H+ -> crotonoyl-CoA(4-) + CO2 + FADH2 | cytosol | 1.3.8.6 | - | -
Hydroxymethylglutaryl-CoA lyase | Hydroxymethylglutaryl-CoA -> Acetoacetate + Acetyl-CoA | cytosol | 4.1.3.4 | SEEECHS4_RS35360 | -
succinate-semialdehyde dehydrogenase (NAD), reversible | H2O + NAD+ + Succinic semialdehyde <-> 2 H+ + NADH + Succinate | cytosol | 1.2.1.16, 1.2.1.24 | SEEECHS4_RS38075 or SEEECHS4_RS42470 | -
succinate-semialdehyde dehydrogenase (NADP), reversible | H2O + NADP+ + Succinic semialdehyde <-> 2 H+ + NADPH + Succinate | cytosol | 1.2.1.16 | SEEECHS4_RS37300 | -

Genes: SEEECHS4_RS27805, SEEECHS4_RS37120, WP_000157764.1, SEEECHS4_RS40180, SEEECHS4_RS35350, SEEECHS4_RS29860, SEEECHS4_RS34325, WP_001180860.1, SEEECHS4_RS35360, SEEECHS4_RS38075, SEEECHS4_RS42470, SEEECHS4_RS37300

Subsystem: Butanoate metabolism